Citrate cycle (TCA cycle) in Peptoniphilus senegalensis JC140
Subsystem of 1033744.3 (emmamglass/ProbioticsAndWomensHealth), a genome-scale metabolic model of Peptoniphilus senegalensis JC140. It holds 3 reactions and 5 genes.
The model file names no subsystems; reactions are grouped by the subsystem or pathway that their identifiers have in BiGG, VMH, KEGG or MetaCyc, so a group may be only a fragment of its pathway.
Gene identifiers with a prefix, such as rci:RCIX749, appear to be sequence matches in KEGG and can belong to other species.

- ATP + Pyruvate + H2CO3 => ADP + Phosphate + Oxaloacetate + H+ in the cytosol. Pyruvic Carboxylase (EC 6.4.1.1), encoded by rci:RCIX749 or phar:NCTC13077_00235.
- Succinate + Q <=> Fumarate + QH2 in the cytosol. Complex_II (EC 1.3.5.1), encoded by cpy:Cphy_3299 or caba:SBC2_75270.
- L-Malate <=> H2O + Fumarate in the cytosol. Fumarate Hydratase (EC 4.2.1.2), encoded by ccv:CCV52592_0433.

Genes: rci:RCIX749, phar:NCTC13077_00235, cpy:Cphy_3299, caba:SBC2_75270, ccv:CCV52592_0433